One subsystem of Path2Models BMID000000142627, a genome-scale metabolic model of Psychromonas sp. CNPT3: 13 reactions and 5 genes.
The model assigns no subsystems; reactions are grouped by the KEGG pathway of their KEGG reaction, so a group may be only a fragment of its pathway. Arrows are two-way because the pipeline did not curate directions.

1. (S)-hydroxyhexanoyl-CoA:NAD+ oxidoreductase, EC 1.1.1.211, 1.1.1.35
   H(+) + NADH(2-) + 3-oxohexanoyl-CoA <-> (S)-3-hydroxyhexanoyl-CoA + NAD(+)  (intracellular)
   Genes: PCNPT3_06870
   KEGG R04748

2. (S)-Hydroxyhexanoyl-CoA hydro-lyase, EC 4.2.1.-, 4.2.1.17, 4.2.1.74
   H2O + trans-hex-2-enoyl-CoA <-> (S)-3-hydroxyhexanoyl-CoA  (intracellular)
   Genes: PCNPT3_06870
   KEGG R04749

3. (S)-hydroxyoctanoyl-CoA:NAD+ oxidoreductase, EC 1.1.1.211, 1.1.1.35
   H(+) + NADH(2-) + 3-oxooctanoyl-CoA <-> (S)-3-hydroxyoctanoyl-CoA + NAD(+)  (intracellular)
   Genes: PCNPT3_06870
   KEGG R04745

4. (S)-Hydroxyoctanoyl-CoA hydro-lyase, EC 4.2.1.17, 4.2.1.74
   H2O + trans-oct-2-enoyl-CoA <-> (S)-3-hydroxyoctanoyl-CoA  (intracellular)
   Genes: PCNPT3_06870
   KEGG R04746

5. (S)-hydroxydecanoyl-CoA:NAD+ oxidoreductase, EC 1.1.1.211, 1.1.1.35
   H(+) + NADH(2-) + 3-oxodecanoyl-CoA <-> (S)-3-hydroxydecanoyl-CoA + NAD(+)  (intracellular)
   Genes: PCNPT3_06870
   KEGG R04743

6. (S)-Hydroxydecanoyl-CoA hydro-lyase, EC 4.2.1.17, 4.2.1.74
   H2O + trans-dec-2-enoyl-CoA <-> (S)-3-hydroxydecanoyl-CoA  (intracellular)
   Genes: PCNPT3_06870
   KEGG R04744

7. (S)-3-hydroxydodecanoyl-CoA:NAD+ oxidoreductase, EC 1.1.1.211, 1.1.1.35
   H(+) + NADH(2-) + 3-oxolauroyl-CoA <-> (S)-3-hydroxylauroyl-CoA + NAD(+)  (intracellular)
   Genes: PCNPT3_06870
   KEGG R04741

8. (S)-3-Hydroxydodecanoyl-CoA hydro-lyase, EC 4.2.1.17, 4.2.1.74
   H2O + trans-dodec-2-enoyl-CoA(4-) <-> (S)-3-hydroxylauroyl-CoA  (intracellular)
   Genes: PCNPT3_06870
   KEGG R04170

9. (S)-3-Hydroxytetradecanoyl-CoA:NAD+ oxidoreductase, EC 1.1.1.211, 1.1.1.35
   H(+) + NADH(2-) + 3-oxotetradecanoyl-CoA <-> (S)-3-hydroxytetradecanoyl-CoA + NAD(+)  (intracellular)
   Genes: PCNPT3_06870
   KEGG R04739

10. (S)-3-Hydroxytetradecanoyl-CoA hydro-lyase, EC 4.2.1.17, 4.2.1.74
   H2O + trans-tetradec-2-enoyl-CoA <-> (S)-3-hydroxytetradecanoyl-CoA  (intracellular)
   Genes: PCNPT3_06870
   KEGG R04740

11. (S)-3-Hydroxyhexadecanoyl-CoA:NAD+ oxidoreductase, EC 1.1.1.211, 1.1.1.35
   H(+) + NADH(2-) + 3-oxopalmitoyl-CoA(4-) <-> NAD(+) + (S)-3-hydroxypalmitoyl-CoA  (intracellular)
   Genes: PCNPT3_06870
   KEGG R04737

12. (S)-3-Hydroxyhexadecanoyl-CoA hydro-lyase, EC 4.2.1.17, 4.2.1.74
   H2O + (E)-hexadec-2-enoyl-CoA <-> (S)-3-hydroxypalmitoyl-CoA  (intracellular)
   Genes: PCNPT3_06870
   KEGG R04738

13. Palmitoyl-CoA hydrolase, EC 3.1.2.2, 3.1.2.22
   H2O + palmitoyl-CoA <-> H(+) + palmitate + CoA  (intracellular)
   Genes: PCNPT3_01700 or PCNPT3_03795 or PCNPT3_06815 or PCNPT3_06860
   KEGG R01274

Genes: PCNPT3_06870, PCNPT3_01700, PCNPT3_03795, PCNPT3_06815, PCNPT3_06860

Subsystem: Fatty acid elongation